Path2Models BMID000000141794: Bisphenol degradation
Organism: Halanaerobium sp. (strain sapolanicus)
1 reaction and 1 gene.
The model assigns no subsystems; reactions are grouped by the KEGG pathway of their KEGG reaction, so a group may be only a fragment of its pathway. Arrows are two-way because the pipeline did not curate directions.

1. R06891, EC 1.1.1.-
   H(+) + NADH(2-) + 4'-hydroxyacetophenone <=> 4-(1-hydroxyethyl)phenol + NAD(+)  (intracellular)
   Genes: Halsa_0688
   KEGG R06891